even iso-branched-chain fatty acid biosynthesis in an organism or community that the file does not name
Subsystem of Andres (Talon-Jost/SynCom), a genome-scale metabolic model of an organism or community that the file does not name. It holds 71 reactions and 20 genes.

1. L-Leucine:2-oxoglutarate aminotransferase (rxn00806_c0), EC 2.6.1.42
   2-Oxoglutarate + L-Leucine <-> L-Glutamate + 4MOP  (cytosol)
   Genes: gnl_DSMZ_unitig_0_quiver_consensus_2555692_2554706
   KEGG R01090; MetaNetX MNXR96229

2. L-Valine:2-oxoglutarate aminotransferase (rxn00903_c0), EC 2.6.1.42
   2-Oxoglutarate + L-Valine <-> L-Glutamate + 3-Methyl-2-oxobutanoate  (cytosol)
   Genes: gnl_DSMZ_unitig_0_quiver_consensus_2555692_2554706
   KEGG R01214; MetaNetX MNXR96230

3. L-Isoleucine:2-oxoglutarate aminotransferase (rxn01575_c0), EC 2.6.1.42
   2-Oxoglutarate + L-Isoleucine <-> L-Glutamate + 3MOP  (cytosol)
   Genes: gnl_DSMZ_unitig_0_quiver_consensus_2555692_2554706
   KEGG R02199; MetaNetX MNXR96228

4. (S)-3-methyl-2-oxopentanoate:NAD+ 2-oxidoreductase (CoA-methylbutanoylating) (rxn02269_c0), EC 1.2.1.25
   NAD + CoA + 3MOP -> CO2 + NADH + 2-Methylbutyryl-CoA  (cytosol)
   Genes: gnl_DSMZ_unitig_0_quiver_consensus_2559706_2558714
   MetaNetX MNXR102174

5. 3-methyl-2-oxobutanoate:NAD+ oxidoreductase (CoA-mehtylpropanoylating) (rxn00899_c0), EC 1.2.1.25
   NAD + CoA + 3-Methyl-2-oxobutanoate -> CO2 + NADH + Isobutyryl-CoA  (cytosol)
   Genes: gnl_DSMZ_unitig_0_quiver_consensus_2559706_2558714
   KEGG R01210; MetaNetX MNXR102173

6. 4-methyl-2-oxopentanoate:NAD+ oxidoreductase (CoA-mehtylpropanoylating) (rxn01207_c0), EC 1.2.1.25
   NAD + CoA + 4MOP -> CO2 + NADH + Isovaleryl-CoA  (cytosol)
   Genes: gnl_DSMZ_unitig_0_quiver_consensus_2559706_2558714
   KEGG R01651; MetaNetX MNXR102172

7. Dodecanoyl-[acyl-carrier protein]:malonyl-CoA C-acyltransferase(decarboxylating, oxoacyl- and enoyl-reducing) (rxn05324_c0), EC 2.3.1.86
   H+ + NADH + (2E)-Dodecenoyl-[acp] -> NAD + Dodecanoyl-ACP  (cytosol)
   Genes: gnl_DSMZ_unitig_0_quiver_consensus_2598392_2596794 or gnl_DSMZ_unitig_0_quiver_consensus_2883828_2885018 or gnl_DSMZ_unitig_0_quiver_consensus_3470051_3471631 or gnl_DSMZ_unitig_0_quiver_consensus_4185976_4184468 or gnl_DSMZ_unitig_0_quiver_consensus_4565180_4563594 or gnl_DSMZ_unitig_0_quiver_consensus_5260070_5258406 or gnl_DSMZ_unitig_0_quiver_consensus_5873916_5872237 or gnl_DSMZ_unitig_0_quiver_consensus_835956_836534
   KEGG R04724; MetaNetX MNXR109080

8. dodecanoyl-[acyl-carrier-protein]:malonyl-[acyl-carrier-protein] C-acyltransferase (decarboxylating) (rxn05345_c0), EC 2.3.1.86
   H+ + Dodecanoyl-ACP + Malonyl-acyl-carrierprotein- -> CO2 + 3-oxotetradecanoyl-acp + ACP  (cytosol)
   Genes: gnl_DSMZ_unitig_0_quiver_consensus_1908170_1906956 or gnl_DSMZ_unitig_0_quiver_consensus_1968596_1969837 or gnl_DSMZ_unitig_0_quiver_consensus_2598392_2596794 or gnl_DSMZ_unitig_0_quiver_consensus_3470051_3471631 or gnl_DSMZ_unitig_0_quiver_consensus_3985814_3987070 or gnl_DSMZ_unitig_0_quiver_consensus_4185976_4184468 or gnl_DSMZ_unitig_0_quiver_consensus_4565180_4563594 or gnl_DSMZ_unitig_0_quiver_consensus_5260070_5258406 or gnl_DSMZ_unitig_0_quiver_consensus_545906_544686 or gnl_DSMZ_unitig_0_quiver_consensus_5873916_5872237 or gnl_DSMZ_unitig_0_quiver_consensus_835956_836534
   KEGG R04726; MetaNetX MNXR109082

9. (3R)-3-Hydroxytetradecanoyl-[acyl-carrier-protein]:NADP+ oxidoreductase (rxn05342_c0), EC 2.3.1.86
   NADP + HMA <-> H+ + NADPH + 3-oxotetradecanoyl-acp  (cytosol)
   Genes: gnl_DSMZ_unitig_0_quiver_consensus_1967312_1968049 or gnl_DSMZ_unitig_0_quiver_consensus_2598392_2596794 or gnl_DSMZ_unitig_0_quiver_consensus_3470051_3471631 or gnl_DSMZ_unitig_0_quiver_consensus_4185976_4184468 or gnl_DSMZ_unitig_0_quiver_consensus_4565180_4563594 or gnl_DSMZ_unitig_0_quiver_consensus_5260070_5258406 or gnl_DSMZ_unitig_0_quiver_consensus_5873916_5872237 or gnl_DSMZ_unitig_0_quiver_consensus_835956_836534
   KEGG R04566; MetaNetX MNXR94944

10. Dodecanoyl-[acyl-carrier-protein] hydrolase (rxn06556_c0), EC 3.1.2.21
   H2O + Dodecanoyl-ACP -> H+ + ACP + ddca  (cytosol)
   Genes: gnl_DSMZ_unitig_0_quiver_consensus_2094591_2092192 or gnl_DSMZ_unitig_0_quiver_consensus_6662399_6660216 or gnl_DSMZ_unitig_0_quiver_consensus_801568_799376
   KEGG R04014; MetaNetX MNXR108591

11. (3R)-3-Hydroxybutanoyl-[acyl-carrier-protein] hydro-lyase (rxn05329_c0), EC 4.2.1.59, 4.2.1.58, 4.2.1.60, 4.2.1.61
   (R)-3-Hydroxybutanoyl-[acyl-carrier protein] -> H2O + But-2-enoyl-[acyl-carrier protein]  (cytosol)
   Genes: gnl_DSMZ_unitig_0_quiver_consensus_1337740_1338132 or gnl_DSMZ_unitig_0_quiver_consensus_1908697_1908185
   KEGG R04428; MetaNetX MNXR94886

12. Butyryl-[acyl-carrier protein]:malonyl-CoA C-acyltransferase(decarboxylating, oxoacyl- and enoyl-reducing) (rxn05322_c0), EC 2.3.1.86
   H+ + NADH + But-2-enoyl-[acyl-carrier protein] -> NAD + Butyryl-ACP  (cytosol)
   Genes: gnl_DSMZ_unitig_0_quiver_consensus_2598392_2596794 or gnl_DSMZ_unitig_0_quiver_consensus_2883828_2885018 or gnl_DSMZ_unitig_0_quiver_consensus_3470051_3471631 or gnl_DSMZ_unitig_0_quiver_consensus_4185976_4184468 or gnl_DSMZ_unitig_0_quiver_consensus_4565180_4563594 or gnl_DSMZ_unitig_0_quiver_consensus_5260070_5258406 or gnl_DSMZ_unitig_0_quiver_consensus_5873916_5872237 or gnl_DSMZ_unitig_0_quiver_consensus_835956_836534
   KEGG R04429; MetaNetX MNXR108883

13. butyryl-[acyl-carrier protein]:malonyl-[acyl-carrier-protein] C-acyltransferase (decarboxylating) (rxn05346_c0), EC 2.3.1.86
   H+ + Butyryl-ACP + Malonyl-acyl-carrierprotein- -> CO2 + 3-Oxohexanoyl-[acp] + ACP  (cytosol)
   Genes: gnl_DSMZ_unitig_0_quiver_consensus_1908170_1906956 or gnl_DSMZ_unitig_0_quiver_consensus_1968596_1969837 or gnl_DSMZ_unitig_0_quiver_consensus_2598392_2596794 or gnl_DSMZ_unitig_0_quiver_consensus_3470051_3471631 or gnl_DSMZ_unitig_0_quiver_consensus_3985814_3987070 or gnl_DSMZ_unitig_0_quiver_consensus_4185976_4184468 or gnl_DSMZ_unitig_0_quiver_consensus_4565180_4563594 or gnl_DSMZ_unitig_0_quiver_consensus_5260070_5258406 or gnl_DSMZ_unitig_0_quiver_consensus_545906_544686 or gnl_DSMZ_unitig_0_quiver_consensus_5873916_5872237 or gnl_DSMZ_unitig_0_quiver_consensus_835956_836534
   KEGG R04952; MetaNetX MNXR109245

14. (3R)-3-Hydroxyhexanoyl-[acyl-carrier-protein]:NADP+ oxidoreductase (rxn05337_c0), EC 2.3.1.86
   NADP + D-3-Hydroxyhexanoyl-[acp] <-> H+ + NADPH + 3-Oxohexanoyl-[acp]  (cytosol)
   Genes: gnl_DSMZ_unitig_0_quiver_consensus_1967312_1968049 or gnl_DSMZ_unitig_0_quiver_consensus_2598392_2596794 or gnl_DSMZ_unitig_0_quiver_consensus_3470051_3471631 or gnl_DSMZ_unitig_0_quiver_consensus_4185976_4184468 or gnl_DSMZ_unitig_0_quiver_consensus_4565180_4563594 or gnl_DSMZ_unitig_0_quiver_consensus_5260070_5258406 or gnl_DSMZ_unitig_0_quiver_consensus_5873916_5872237 or gnl_DSMZ_unitig_0_quiver_consensus_835956_836534
   KEGG R04953; MetaNetX MNXR94952

15. Butyryl-[acyl-carrier protein]:malonyl-CoA C-acyltransferase(decarboxylating, oxoacyl- and enoyl-reducing and thioester-hydrolysing) (rxn05353_c0), EC 1.3.1.104, 1.3.1.10
   H+ + NADPH + But-2-enoyl-[acyl-carrier protein] -> NADP + Butyryl-ACP  (cytosol)
   KEGG R04430; MetaNetX MNXR108884

16. 3-hydroxyacyl-[acyl-carrier-protein] dehydratase (n-C4:0) (rxn07981_c0), EC 4.2.1.59, 4.2.1.58, 4.2.1.60, 4.2.1.61
   (R)-3-Hydroxyacyl-[acyl-carrier protein] <-> H2O + But-2-enoyl-[acyl-carrier protein]  (cytosol)
   Genes: gnl_DSMZ_unitig_0_quiver_consensus_1337740_1338132 or gnl_DSMZ_unitig_0_quiver_consensus_1908697_1908185

17. (3R)-3-Hydroxybutanoyl-[acyl-carrier-protein] hydro-lyase (rxn05330_c0), EC 2.3.1.86
   D-3-Hydroxyhexanoyl-[acp] <-> H2O + (2E)-Hexenoyl-[acp]  (cytosol)
   Genes: gnl_DSMZ_unitig_0_quiver_consensus_1337740_1338132 or gnl_DSMZ_unitig_0_quiver_consensus_1908697_1908185 or gnl_DSMZ_unitig_0_quiver_consensus_2598392_2596794 or gnl_DSMZ_unitig_0_quiver_consensus_3470051_3471631 or gnl_DSMZ_unitig_0_quiver_consensus_4185976_4184468 or gnl_DSMZ_unitig_0_quiver_consensus_4565180_4563594 or gnl_DSMZ_unitig_0_quiver_consensus_5260070_5258406 or gnl_DSMZ_unitig_0_quiver_consensus_5873916_5872237 or gnl_DSMZ_unitig_0_quiver_consensus_835956_836534
   KEGG R04954; MetaNetX MNXR94887

18. Hexanoyl-[acyl-carrier protein]:malonyl-CoA C-acyltransferase(decarboxylating, oxoacyl- and enoyl-reducing) (rxn05326_c0), EC 2.3.1.86
   H+ + NADH + (2E)-Hexenoyl-[acp] -> NAD + Hexanoyl-ACP  (cytosol)
   Genes: gnl_DSMZ_unitig_0_quiver_consensus_2598392_2596794 or gnl_DSMZ_unitig_0_quiver_consensus_2883828_2885018 or gnl_DSMZ_unitig_0_quiver_consensus_3470051_3471631 or gnl_DSMZ_unitig_0_quiver_consensus_4185976_4184468 or gnl_DSMZ_unitig_0_quiver_consensus_4565180_4563594 or gnl_DSMZ_unitig_0_quiver_consensus_5260070_5258406 or gnl_DSMZ_unitig_0_quiver_consensus_5873916_5872237 or gnl_DSMZ_unitig_0_quiver_consensus_835956_836534
   KEGG R04955; MetaNetX MNXR109246

19. hexanoyl-[acyl-carrier protein]:malonyl-[acyl-carrier-protein] C-acyltransferase (decarboxylating) (rxn05350_c0), EC 2.3.1.86
   H+ + Hexanoyl-ACP + Malonyl-acyl-carrierprotein- -> CO2 + 3-oxooctanoyl-acp + ACP  (cytosol)
   Genes: gnl_DSMZ_unitig_0_quiver_consensus_1908170_1906956 or gnl_DSMZ_unitig_0_quiver_consensus_1968596_1969837 or gnl_DSMZ_unitig_0_quiver_consensus_2598392_2596794 or gnl_DSMZ_unitig_0_quiver_consensus_3470051_3471631 or gnl_DSMZ_unitig_0_quiver_consensus_3985814_3987070 or gnl_DSMZ_unitig_0_quiver_consensus_4185976_4184468 or gnl_DSMZ_unitig_0_quiver_consensus_4565180_4563594 or gnl_DSMZ_unitig_0_quiver_consensus_5260070_5258406 or gnl_DSMZ_unitig_0_quiver_consensus_545906_544686 or gnl_DSMZ_unitig_0_quiver_consensus_5873916_5872237 or gnl_DSMZ_unitig_0_quiver_consensus_835956_836534
   KEGG R04957; MetaNetX MNXR109248

20. (3R)-3-Hydroxyoctanoyl-[acyl-carrier-protein]:NADP+ oxidoreductase (rxn05341_c0), EC 2.3.1.86
   NADP + (R)-3-Hydroxyoctanoyl-[acyl-carrier protein] <-> H+ + NADPH + 3-oxooctanoyl-acp  (cytosol)
   Genes: gnl_DSMZ_unitig_0_quiver_consensus_1967312_1968049 or gnl_DSMZ_unitig_0_quiver_consensus_2598392_2596794 or gnl_DSMZ_unitig_0_quiver_consensus_3470051_3471631 or gnl_DSMZ_unitig_0_quiver_consensus_4185976_4184468 or gnl_DSMZ_unitig_0_quiver_consensus_4565180_4563594 or gnl_DSMZ_unitig_0_quiver_consensus_5260070_5258406 or gnl_DSMZ_unitig_0_quiver_consensus_5873916_5872237 or gnl_DSMZ_unitig_0_quiver_consensus_835956_836534
   KEGG R04536; MetaNetX MNXR94953

21. Hexanoyl-[acyl-carrier protein]:oxoacyl- and enoyl-reducing and thioester-hydrolysing) (rxn05357_c0), EC 2.3.1.86, 2.3.1.85
   H+ + NADPH + (2E)-Hexenoyl-[acp] -> NADP + Hexanoyl-ACP  (cytosol)
   Genes: gnl_DSMZ_unitig_0_quiver_consensus_2598392_2596794 or gnl_DSMZ_unitig_0_quiver_consensus_3470051_3471631 or gnl_DSMZ_unitig_0_quiver_consensus_4185976_4184468 or gnl_DSMZ_unitig_0_quiver_consensus_4565180_4563594 or gnl_DSMZ_unitig_0_quiver_consensus_5260070_5258406 or gnl_DSMZ_unitig_0_quiver_consensus_5873916_5872237 or gnl_DSMZ_unitig_0_quiver_consensus_835956_836534
   KEGG R04956; MetaNetX MNXR109247

22. (3R)-3-Hydroxypalmitoyl-[acyl-carrier-protein] hydro-lyase (rxn05332_c0), EC 2.3.1.86
   R-3-hydroxypalmitoyl-acyl-carrierprotein- <-> H2O + (2E)-Hexadecenoyl-[acp]  (cytosol)
   Genes: gnl_DSMZ_unitig_0_quiver_consensus_1337740_1338132 or gnl_DSMZ_unitig_0_quiver_consensus_1908697_1908185 or gnl_DSMZ_unitig_0_quiver_consensus_2598392_2596794 or gnl_DSMZ_unitig_0_quiver_consensus_3470051_3471631 or gnl_DSMZ_unitig_0_quiver_consensus_4185976_4184468 or gnl_DSMZ_unitig_0_quiver_consensus_4565180_4563594 or gnl_DSMZ_unitig_0_quiver_consensus_5260070_5258406 or gnl_DSMZ_unitig_0_quiver_consensus_5873916_5872237 or gnl_DSMZ_unitig_0_quiver_consensus_835956_836534
   KEGG R04544; MetaNetX MNXR94881

23. Hexadecanoyl-[acyl-carrier protein]:malonyl-CoA C-acyltransferase(decarboxylating, oxoacyl- and enoyl-reducing) (rxn05328_c0), EC 2.3.1.86
   H+ + NADH + (2E)-Hexadecenoyl-[acp] -> NAD + hexadecanoyl-acp  (cytosol)
   Genes: gnl_DSMZ_unitig_0_quiver_consensus_2598392_2596794 or gnl_DSMZ_unitig_0_quiver_consensus_2883828_2885018 or gnl_DSMZ_unitig_0_quiver_consensus_3470051_3471631 or gnl_DSMZ_unitig_0_quiver_consensus_4185976_4184468 or gnl_DSMZ_unitig_0_quiver_consensus_4565180_4563594 or gnl_DSMZ_unitig_0_quiver_consensus_5260070_5258406 or gnl_DSMZ_unitig_0_quiver_consensus_5873916_5872237 or gnl_DSMZ_unitig_0_quiver_consensus_835956_836534
   KEGG R04969; MetaNetX MNXR109258

24. Hexadecanoyl-[acyl-carrier protein:malonyl-CoA C-acyltransferase(decarboxylating, oxoacyl- and enoyl-reducing and thioester-hydrolysing) (rxn05354_c0), EC 2.3.1.86, 2.3.1.85
   H+ + NADPH + (2E)-Hexadecenoyl-[acp] -> NADP + hexadecanoyl-acp  (cytosol)
   Genes: gnl_DSMZ_unitig_0_quiver_consensus_2598392_2596794 or gnl_DSMZ_unitig_0_quiver_consensus_3470051_3471631 or gnl_DSMZ_unitig_0_quiver_consensus_4185976_4184468 or gnl_DSMZ_unitig_0_quiver_consensus_4565180_4563594 or gnl_DSMZ_unitig_0_quiver_consensus_5260070_5258406 or gnl_DSMZ_unitig_0_quiver_consensus_5873916_5872237 or gnl_DSMZ_unitig_0_quiver_consensus_835956_836534
   KEGG R04970; MetaNetX MNXR109259

25. trans hexadecenoyl-[acp] reductase (rxn08392_c0), EC 1.3.1.9
   H+ + NADH + (2E)-Hexadecenoyl-[acp] -> NAD + Palmitoyl-ACP  (cytosol)
   Genes: gnl_DSMZ_unitig_0_quiver_consensus_2883828_2885018

26. trans hexadecenoyl-[acp] reductase (NADPH, B-specific) (rxn08393_c0), EC 1.3.1.10, 1.3.1.104, 1.3.1.39
   H+ + NADPH + (2E)-Hexadecenoyl-[acp] <-> NADP + Palmitoyl-ACP  (cytosol)

27. (3R)-3-Hydroxybutanoyl-[acyl-carrier-protein] hydro-lyase (rxn05334_c0), EC 2.3.1.86
   (R)-3-Hydroxyoctanoyl-[acyl-carrier protein] -> H2O + (2E)-Octenoyl-[acp]  (cytosol)
   Genes: gnl_DSMZ_unitig_0_quiver_consensus_1337740_1338132 or gnl_DSMZ_unitig_0_quiver_consensus_1908697_1908185 or gnl_DSMZ_unitig_0_quiver_consensus_2598392_2596794 or gnl_DSMZ_unitig_0_quiver_consensus_3470051_3471631 or gnl_DSMZ_unitig_0_quiver_consensus_4185976_4184468 or gnl_DSMZ_unitig_0_quiver_consensus_4565180_4563594 or gnl_DSMZ_unitig_0_quiver_consensus_5260070_5258406 or gnl_DSMZ_unitig_0_quiver_consensus_5873916_5872237 or gnl_DSMZ_unitig_0_quiver_consensus_835956_836534
   KEGG R04537; MetaNetX MNXR94888

28. Octanoyl-[acyl-carrier protein]:malonyl-CoA C-acyltransferase(decarboxylating, oxoacyl- and enoyl-reducing) (rxn05325_c0), EC 2.3.1.86
   H+ + NADH + (2E)-Octenoyl-[acp] -> NAD + Octanoyl-ACP  (cytosol)
   Genes: gnl_DSMZ_unitig_0_quiver_consensus_2598392_2596794 or gnl_DSMZ_unitig_0_quiver_consensus_2883828_2885018 or gnl_DSMZ_unitig_0_quiver_consensus_3470051_3471631 or gnl_DSMZ_unitig_0_quiver_consensus_4185976_4184468 or gnl_DSMZ_unitig_0_quiver_consensus_4565180_4563594 or gnl_DSMZ_unitig_0_quiver_consensus_5260070_5258406 or gnl_DSMZ_unitig_0_quiver_consensus_5873916_5872237 or gnl_DSMZ_unitig_0_quiver_consensus_835956_836534
   KEGG R04958; MetaNetX MNXR109249

29. Octanoyl-[acyl-carrier protein]:malonyl-[acyl-carrier-protein] C-acyltransferase (decarboxylating) (rxn05343_c0), EC 2.3.1.86
   H+ + Octanoyl-ACP + Malonyl-acyl-carrierprotein- -> CO2 + 3-oxodecanoyl-acp + ACP  (cytosol)
   Genes: gnl_DSMZ_unitig_0_quiver_consensus_1908170_1906956 or gnl_DSMZ_unitig_0_quiver_consensus_1968596_1969837 or gnl_DSMZ_unitig_0_quiver_consensus_2598392_2596794 or gnl_DSMZ_unitig_0_quiver_consensus_3470051_3471631 or gnl_DSMZ_unitig_0_quiver_consensus_3985814_3987070 or gnl_DSMZ_unitig_0_quiver_consensus_4185976_4184468 or gnl_DSMZ_unitig_0_quiver_consensus_4565180_4563594 or gnl_DSMZ_unitig_0_quiver_consensus_5260070_5258406 or gnl_DSMZ_unitig_0_quiver_consensus_545906_544686 or gnl_DSMZ_unitig_0_quiver_consensus_5873916_5872237 or gnl_DSMZ_unitig_0_quiver_consensus_835956_836534
   KEGG R04960; MetaNetX MNXR109251

30. (3R)-3-Hydroxydecanoyl-[acyl-carrier-protein]:NADP+ oxidoreductase (rxn05338_c0), EC 2.3.1.86
   H+ + NADPH + 3-oxodecanoyl-acp -> NADP + (R)-3-Hydroxydecanoyl-[acyl-carrier protein]  (cytosol)
   Genes: gnl_DSMZ_unitig_0_quiver_consensus_1967312_1968049 or gnl_DSMZ_unitig_0_quiver_consensus_2598392_2596794 or gnl_DSMZ_unitig_0_quiver_consensus_3470051_3471631 or gnl_DSMZ_unitig_0_quiver_consensus_4185976_4184468 or gnl_DSMZ_unitig_0_quiver_consensus_4565180_4563594 or gnl_DSMZ_unitig_0_quiver_consensus_5260070_5258406 or gnl_DSMZ_unitig_0_quiver_consensus_5873916_5872237 or gnl_DSMZ_unitig_0_quiver_consensus_835956_836534
   KEGG R04534; MetaNetX MNXR94941

31. (3R)-3-Hydroxybutanoyl-[acyl-carrier-protein] hydro-lyase (rxn05333_c0), EC 2.3.1.86
   (R)-3-Hydroxydecanoyl-[acyl-carrier protein] <-> H2O + (2E)-Decenoyl-[acp]  (cytosol)
   Genes: gnl_DSMZ_unitig_0_quiver_consensus_1337740_1338132 or gnl_DSMZ_unitig_0_quiver_consensus_1908697_1908185 or gnl_DSMZ_unitig_0_quiver_consensus_2598392_2596794 or gnl_DSMZ_unitig_0_quiver_consensus_3470051_3471631 or gnl_DSMZ_unitig_0_quiver_consensus_4185976_4184468 or gnl_DSMZ_unitig_0_quiver_consensus_4565180_4563594 or gnl_DSMZ_unitig_0_quiver_consensus_5260070_5258406 or gnl_DSMZ_unitig_0_quiver_consensus_5873916_5872237 or gnl_DSMZ_unitig_0_quiver_consensus_835956_836534
   KEGG R04535; MetaNetX MNXR94876

32. Decanoyl-[acyl-carrier protein]:malonyl-CoA C-acyltransferase(decarboxylating, oxoacyl- and enoyl-reducing) (rxn05327_c0), EC 2.3.1.86
   H+ + NADH + (2E)-Decenoyl-[acp] -> NAD + Decanoyl-ACP  (cytosol)
   Genes: gnl_DSMZ_unitig_0_quiver_consensus_2598392_2596794 or gnl_DSMZ_unitig_0_quiver_consensus_2883828_2885018 or gnl_DSMZ_unitig_0_quiver_consensus_3470051_3471631 or gnl_DSMZ_unitig_0_quiver_consensus_4185976_4184468 or gnl_DSMZ_unitig_0_quiver_consensus_4565180_4563594 or gnl_DSMZ_unitig_0_quiver_consensus_5260070_5258406 or gnl_DSMZ_unitig_0_quiver_consensus_5873916_5872237 or gnl_DSMZ_unitig_0_quiver_consensus_835956_836534
   KEGG R04961; MetaNetX MNXR109252

33. Decanoyl-[acyl-carrier protein]:malonyl-[acyl-carrier-protein] C-acyltransferase (decarboxylating) (rxn05348_c0), EC 2.3.1.86
   H+ + Decanoyl-ACP + Malonyl-acyl-carrierprotein- -> CO2 + 3-oxododecanoyl-acp + ACP  (cytosol)
   Genes: gnl_DSMZ_unitig_0_quiver_consensus_1908170_1906956 or gnl_DSMZ_unitig_0_quiver_consensus_1968596_1969837 or gnl_DSMZ_unitig_0_quiver_consensus_2598392_2596794 or gnl_DSMZ_unitig_0_quiver_consensus_3470051_3471631 or gnl_DSMZ_unitig_0_quiver_consensus_3985814_3987070 or gnl_DSMZ_unitig_0_quiver_consensus_4185976_4184468 or gnl_DSMZ_unitig_0_quiver_consensus_4565180_4563594 or gnl_DSMZ_unitig_0_quiver_consensus_5260070_5258406 or gnl_DSMZ_unitig_0_quiver_consensus_545906_544686 or gnl_DSMZ_unitig_0_quiver_consensus_5873916_5872237 or gnl_DSMZ_unitig_0_quiver_consensus_835956_836534
   KEGG R04963; MetaNetX MNXR109254

34. (3R)-3-Hydroxydodecanoyl-[acyl-carrier-protein]:NADP+ oxidoreductase (rxn05340_c0), EC 2.3.1.86
   NADP + D-3-Hydroxydodecanoyl-[acp] <-> H+ + NADPH + 3-oxododecanoyl-acp  (cytosol)
   Genes: gnl_DSMZ_unitig_0_quiver_consensus_1967312_1968049 or gnl_DSMZ_unitig_0_quiver_consensus_2598392_2596794 or gnl_DSMZ_unitig_0_quiver_consensus_3470051_3471631 or gnl_DSMZ_unitig_0_quiver_consensus_4185976_4184468 or gnl_DSMZ_unitig_0_quiver_consensus_4565180_4563594 or gnl_DSMZ_unitig_0_quiver_consensus_5260070_5258406 or gnl_DSMZ_unitig_0_quiver_consensus_5873916_5872237 or gnl_DSMZ_unitig_0_quiver_consensus_835956_836534
   KEGG R04964; MetaNetX MNXR94942

35. fatty-acyl-ACP hydrolase (rxn08433_c0), EC 3.1.2.14
   H2O + Decanoyl-ACP -> H+ + ACP + Decanoate  (cytosol)
   KEGG R08158; MetaNetX MNXR111735

36. Decanoyl-[acyl-carrier protein]:malonyl-CoA C-acyltransferase(decarboxylating, oxoacyl- and enoyl-reducing and thioester-hydrolysing) (rxn05356_c0), EC 2.3.1.86, 2.3.1.85
   H+ + NADPH + (2E)-Decenoyl-[acp] -> NADP + Decanoyl-ACP  (cytosol)
   Genes: gnl_DSMZ_unitig_0_quiver_consensus_2598392_2596794 or gnl_DSMZ_unitig_0_quiver_consensus_3470051_3471631 or gnl_DSMZ_unitig_0_quiver_consensus_4185976_4184468 or gnl_DSMZ_unitig_0_quiver_consensus_4565180_4563594 or gnl_DSMZ_unitig_0_quiver_consensus_5260070_5258406 or gnl_DSMZ_unitig_0_quiver_consensus_5873916_5872237 or gnl_DSMZ_unitig_0_quiver_consensus_835956_836534
   KEGG R04962; MetaNetX MNXR109253

37. fatty-acyl-ACP hydrolase (rxn08438_c0), EC 3.1.2.14
   H2O + Octanoyl-ACP -> H+ + ACP + octanoate  (cytosol)
   KEGG R08157; MetaNetX MNXR111734

38. Octanoyl-[acyl-carrier protein]:malonyl-CoA C-acyltransferase(decarboxylating, oxoacyl- and enoyl-reducing and thioester-hydrolysing) (rxn05352_c0), EC 2.3.1.86, 2.3.1.85
   H+ + NADPH + (2E)-Octenoyl-[acp] -> NADP + Octanoyl-ACP  (cytosol)
   Genes: gnl_DSMZ_unitig_0_quiver_consensus_2598392_2596794 or gnl_DSMZ_unitig_0_quiver_consensus_3470051_3471631 or gnl_DSMZ_unitig_0_quiver_consensus_4185976_4184468 or gnl_DSMZ_unitig_0_quiver_consensus_4565180_4563594 or gnl_DSMZ_unitig_0_quiver_consensus_5260070_5258406 or gnl_DSMZ_unitig_0_quiver_consensus_5873916_5872237 or gnl_DSMZ_unitig_0_quiver_consensus_835956_836534
   KEGG R04959; MetaNetX MNXR109250

39. (3R)-3-Hydroxypalmitoyl-[acyl-carrier-protein] hydro-lyase (rxn05335_c0), EC 2.3.1.86
   HMA <-> H2O + (2E)-Tetradecenoyl-[acp]  (cytosol)
   Genes: gnl_DSMZ_unitig_0_quiver_consensus_1337740_1338132 or gnl_DSMZ_unitig_0_quiver_consensus_1908697_1908185 or gnl_DSMZ_unitig_0_quiver_consensus_2598392_2596794 or gnl_DSMZ_unitig_0_quiver_consensus_3470051_3471631 or gnl_DSMZ_unitig_0_quiver_consensus_4185976_4184468 or gnl_DSMZ_unitig_0_quiver_consensus_4565180_4563594 or gnl_DSMZ_unitig_0_quiver_consensus_5260070_5258406 or gnl_DSMZ_unitig_0_quiver_consensus_5873916_5872237 or gnl_DSMZ_unitig_0_quiver_consensus_835956_836534
   KEGG R04568; MetaNetX MNXR94879

40. Tetradecanoyl-[acyl-carrier protein]:malonyl-CoA C-acyltransferase(decarboxylating, oxoacyl- and enoyl-reducing) (rxn05323_c0), EC 2.3.1.86
   H+ + NADH + (2E)-Tetradecenoyl-[acp] -> NAD + Myristoyl-ACP  (cytosol)
   Genes: gnl_DSMZ_unitig_0_quiver_consensus_2598392_2596794 or gnl_DSMZ_unitig_0_quiver_consensus_2883828_2885018 or gnl_DSMZ_unitig_0_quiver_consensus_3470051_3471631 or gnl_DSMZ_unitig_0_quiver_consensus_4185976_4184468 or gnl_DSMZ_unitig_0_quiver_consensus_4565180_4563594 or gnl_DSMZ_unitig_0_quiver_consensus_5260070_5258406 or gnl_DSMZ_unitig_0_quiver_consensus_5873916_5872237 or gnl_DSMZ_unitig_0_quiver_consensus_835956_836534
   KEGG R04966; MetaNetX MNXR109255

41. Tetradecanoyl-[acyl-carrier protein]:malonyl-[acyl-carrier-protein] C-acyltransferase (decarboxylating) (rxn05344_c0), EC 2.3.1.86
   H+ + Myristoyl-ACP + Malonyl-acyl-carrierprotein- -> CO2 + 3-oxohexadecanoyl-acp + ACP  (cytosol)
   Genes: gnl_DSMZ_unitig_0_quiver_consensus_1908170_1906956 or gnl_DSMZ_unitig_0_quiver_consensus_1968596_1969837 or gnl_DSMZ_unitig_0_quiver_consensus_2598392_2596794 or gnl_DSMZ_unitig_0_quiver_consensus_3470051_3471631 or gnl_DSMZ_unitig_0_quiver_consensus_3985814_3987070 or gnl_DSMZ_unitig_0_quiver_consensus_4185976_4184468 or gnl_DSMZ_unitig_0_quiver_consensus_4565180_4563594 or gnl_DSMZ_unitig_0_quiver_consensus_5260070_5258406 or gnl_DSMZ_unitig_0_quiver_consensus_545906_544686 or gnl_DSMZ_unitig_0_quiver_consensus_5873916_5872237 or gnl_DSMZ_unitig_0_quiver_consensus_835956_836534
   KEGG R04968; MetaNetX MNXR109257

42. (3R)-3-Hydroxypalmitoyl-[acyl-carrier-protein]:NADP+ oxidoreductase (rxn05336_c0), EC 2.3.1.86
   NADP + R-3-hydroxypalmitoyl-acyl-carrierprotein- <-> H+ + NADPH + 3-oxohexadecanoyl-acp  (cytosol)
   Genes: gnl_DSMZ_unitig_0_quiver_consensus_1967312_1968049 or gnl_DSMZ_unitig_0_quiver_consensus_2598392_2596794 or gnl_DSMZ_unitig_0_quiver_consensus_3470051_3471631 or gnl_DSMZ_unitig_0_quiver_consensus_4185976_4184468 or gnl_DSMZ_unitig_0_quiver_consensus_4565180_4563594 or gnl_DSMZ_unitig_0_quiver_consensus_5260070_5258406 or gnl_DSMZ_unitig_0_quiver_consensus_5873916_5872237 or gnl_DSMZ_unitig_0_quiver_consensus_835956_836534
   KEGG R04543; MetaNetX MNXR94946

43. fatty-acyl-ACP hydrolase (rxn08434_c0), EC 3.1.2.14
   H2O + Myristoyl-ACP -> H+ + ACP + Myristic acid  (cytosol)
   KEGG R08159; MetaNetX MNXR111736

44. Tetradecanoyl-[acyl-carrier protein]:malonyl-CoA C-acyltransferase(decarboxylating, oxoacyl- and enoyl-reducing and thioester-hydrolysing) (rxn05351_c0), EC 2.3.1.86, 2.3.1.85
   H+ + NADPH + (2E)-Tetradecenoyl-[acp] -> NADP + Myristoyl-ACP  (cytosol)
   Genes: gnl_DSMZ_unitig_0_quiver_consensus_2598392_2596794 or gnl_DSMZ_unitig_0_quiver_consensus_3470051_3471631 or gnl_DSMZ_unitig_0_quiver_consensus_4185976_4184468 or gnl_DSMZ_unitig_0_quiver_consensus_4565180_4563594 or gnl_DSMZ_unitig_0_quiver_consensus_5260070_5258406 or gnl_DSMZ_unitig_0_quiver_consensus_5873916_5872237 or gnl_DSMZ_unitig_0_quiver_consensus_835956_836534
   KEGG R04967; MetaNetX MNXR109256

45. (3R)-3-Hydroxybutanoyl-[acyl-carrier protein]:NADP+ oxidoreductase (rxn05339_c0), EC 2.3.1.86
   NADP + (R)-3-Hydroxybutanoyl-[acyl-carrier protein] <-> H+ + NADPH + Acetoacetyl-ACP  (cytosol)
   Genes: gnl_DSMZ_unitig_0_quiver_consensus_1967312_1968049 or gnl_DSMZ_unitig_0_quiver_consensus_2598392_2596794 or gnl_DSMZ_unitig_0_quiver_consensus_3470051_3471631 or gnl_DSMZ_unitig_0_quiver_consensus_4185976_4184468 or gnl_DSMZ_unitig_0_quiver_consensus_4565180_4563594 or gnl_DSMZ_unitig_0_quiver_consensus_5260070_5258406 or gnl_DSMZ_unitig_0_quiver_consensus_5873916_5872237 or gnl_DSMZ_unitig_0_quiver_consensus_835956_836534
   KEGG R04533; MetaNetX MNXR94951

46. Acyl-[acyl-carrier-protein]:malonyl-[acyl-carrier-protein] C-acyltransferase (decarboxylating) (rxn05347_c0), EC 2.3.1.86
   H+ + Malonyl-acyl-carrierprotein- + Acetyl-ACP -> CO2 + Acetoacetyl-ACP + ACP  (cytosol)
   Genes: gnl_DSMZ_unitig_0_quiver_consensus_1908170_1906956 or gnl_DSMZ_unitig_0_quiver_consensus_1968596_1969837 or gnl_DSMZ_unitig_0_quiver_consensus_2598392_2596794 or gnl_DSMZ_unitig_0_quiver_consensus_3470051_3471631 or gnl_DSMZ_unitig_0_quiver_consensus_3985814_3987070 or gnl_DSMZ_unitig_0_quiver_consensus_4185976_4184468 or gnl_DSMZ_unitig_0_quiver_consensus_4565180_4563594 or gnl_DSMZ_unitig_0_quiver_consensus_5260070_5258406 or gnl_DSMZ_unitig_0_quiver_consensus_545906_544686 or gnl_DSMZ_unitig_0_quiver_consensus_5873916_5872237 or gnl_DSMZ_unitig_0_quiver_consensus_835956_836534
   KEGG R04355; MetaNetX MNXR100912

47. Dodecanoyl-[acyl-carrier protein]: malonyl-CoA C-acyltransferase(decarboxylating, oxoacyl- and enoyl-reducing and thioester-hydrolysing) (rxn05355_c0), EC 2.3.1.86, 2.3.1.85
   H+ + NADPH + (2E)-Dodecenoyl-[acp] -> NADP + Dodecanoyl-ACP  (cytosol)
   Genes: gnl_DSMZ_unitig_0_quiver_consensus_2598392_2596794 or gnl_DSMZ_unitig_0_quiver_consensus_3470051_3471631 or gnl_DSMZ_unitig_0_quiver_consensus_4185976_4184468 or gnl_DSMZ_unitig_0_quiver_consensus_4565180_4563594 or gnl_DSMZ_unitig_0_quiver_consensus_5260070_5258406 or gnl_DSMZ_unitig_0_quiver_consensus_5873916_5872237 or gnl_DSMZ_unitig_0_quiver_consensus_835956_836534
   KEGG R04725; MetaNetX MNXR109081

48. acyl-[acyl-carrier-protein]:NAD+ oxidoreductase (rxn05994_c0), EC 1.3.1.9
   H+ + NADH + trans-2,3-Dehydroacyl-[acyl-carrier protein] -> NAD + Acyl-[acyl-carrier protein]  (cytosol)
   Genes: gnl_DSMZ_unitig_0_quiver_consensus_2883828_2885018
   KEGG R01403; MetaNetX MNXR106970

49. Acyl-[acyl-carrier protein]:NADP+ oxidoreductase (A-specific) (rxn05995_c0), EC 1.3.1.10, 1.3.1.104, 1.3.1.39
   H+ + NADPH + trans-2,3-Dehydroacyl-[acyl-carrier protein] -> NADP + Acyl-[acyl-carrier protein]  (cytosol)
   KEGG R01404; MetaNetX MNXR106971

50. (3R)-3-Hydroxypalmitoyl-[acyl-carrier protein] hydro-lyase (rxn06698_c0), EC 4.2.1.59, 4.2.1.58, 4.2.1.60, 4.2.1.61
   R-3-hydroxypalmitoyl-acyl-carrierprotein- <-> H2O + 2-Hexadecenoyl-[acyl-carrier protein]  (cytosol)
   Genes: gnl_DSMZ_unitig_0_quiver_consensus_1337740_1338132 or gnl_DSMZ_unitig_0_quiver_consensus_1908697_1908185

51. rxn07579 (rxn07579_c0), EC 1.3.1.9
   H+ + NADH + (2E)-Octadecenoyl-[acp] -> NAD + Stearoyl-[acyl-carrier protein]  (cytosol)
   Genes: gnl_DSMZ_unitig_0_quiver_consensus_2883828_2885018
   KEGG R07765; MetaNetX MNXR111353

52. RXN-9548 (rxn34724_c0), EC 3.1.2.14
   H2O + Stearoyl-[acyl-carrier protein] -> H+ + ACP + ocdca  (cytosol)

53. 3-oxoacyl-[acyl-carrier-protein] reductase (n-C12:1) (rxn07987_c0), EC 1.1.1.100
   H+ + NADPH + 3-oxo-cis-dodec-5-enoyl-[acyl-carrier protein] <-> NADP + (R)-3-hydroxy-cis-dodec-5-enoyl-[acyl-carrier protein]  (cytosol)
   Genes: gnl_DSMZ_unitig_0_quiver_consensus_1967312_1968049

54. 3-hydroxyacyl-[acyl-carrier-protein] dehydratase (n-C12:1) (rxn07976_c0), EC 4.2.1.59, 4.2.1.58, 4.2.1.60, 4.2.1.61
   (R)-3-hydroxy-cis-dodec-5-enoyl-[acyl-carrier protein] -> H2O + trans-3-cis-5-dodecenoyl-[acyl-carrier protein]  (cytosol)
   Genes: gnl_DSMZ_unitig_0_quiver_consensus_1337740_1338132 or gnl_DSMZ_unitig_0_quiver_consensus_1908697_1908185

55. enoyl-[acyl-carrier-protein] reductase (NADH) (n-C12:1) (rxn08386_c0), EC 1.3.1.9
   H+ + NADH + trans-3-cis-5-dodecenoyl-[acyl-carrier protein] <-> NAD + cis-dodec-5-enoyl-[acyl-carrier protein]  (cytosol)
   Genes: gnl_DSMZ_unitig_0_quiver_consensus_2883828_2885018

56. enoyl-[acyl-carrier-protein] reductase (NADPH) (n-C12:1) (rxn08387_c0), EC 1.3.1.104, 1.3.1.10
   H+ + NADPH + trans-3-cis-5-dodecenoyl-[acyl-carrier protein] <-> NADP + cis-dodec-5-enoyl-[acyl-carrier protein]  (cytosol)

57. 3-oxoacyl-[acyl-carrier-protein] reductase (n-C14:1) (rxn07989_c0), EC 1.1.1.100
   H+ + NADPH + 3-oxo-cis-myristol-7-eoyl-[acyl-carrier protein] <-> NADP + (R)-3-hydroxy-cis-myristol-7-eoyl-[acyl-carrier protein]  (cytosol)
   Genes: gnl_DSMZ_unitig_0_quiver_consensus_1967312_1968049

58. 3-hydroxyacyl-[acyl-carrier-protein] dehydratase (n-C14:1) (rxn07977_c0), EC 4.2.1.59, 4.2.1.58, 4.2.1.60, 4.2.1.61
   (R)-3-hydroxy-cis-myristol-7-eoyl-[acyl-carrier protein] -> H2O + trans-3-cis-7-myristoleoyl-[acyl-carrier protein]  (cytosol)
   Genes: gnl_DSMZ_unitig_0_quiver_consensus_1337740_1338132 or gnl_DSMZ_unitig_0_quiver_consensus_1908697_1908185

59. enoyl-[acyl-carrier-protein] reductase (NADH) (n-C14:1) (rxn08390_c0), EC 1.3.1.9
   H+ + NADH + trans-3-cis-7-myristoleoyl-[acyl-carrier protein] <-> NAD + Tetradecenoyl-ACP  (cytosol)
   Genes: gnl_DSMZ_unitig_0_quiver_consensus_2883828_2885018

60. enoyl-[acyl-carrier-protein] reductase (NADPH) (n-C14:1) (rxn08391_c0), EC 1.3.1.104, 1.3.1.10
   H+ + NADPH + trans-3-cis-7-myristoleoyl-[acyl-carrier protein] <-> NADP + Tetradecenoyl-ACP  (cytosol)

61. 3-oxoacyl-[acyl-carrier-protein] reductase (n-C16:1) (rxn07991_c0), EC 1.1.1.100
   H+ + NADPH + 3-oxo-cis-palm-9-eoyl-[acyl-carrier protein] <-> NADP + (R)-3-hydroxy-cis-palm-9-eoyl-[acyl-carrier protein]  (cytosol)
   Genes: gnl_DSMZ_unitig_0_quiver_consensus_1967312_1968049

62. 3-hydroxyacyl-[acyl-carrier-protein] dehydratase (n-C16:1) (rxn07978_c0), EC 4.2.1.59, 4.2.1.58, 4.2.1.60, 4.2.1.61
   (R)-3-hydroxy-cis-palm-9-eoyl-[acyl-carrier protein] -> H2O + trans-3-cis-9-palmitoleoyl-[acyl-carrier protein]  (cytosol)
   Genes: gnl_DSMZ_unitig_0_quiver_consensus_1337740_1338132 or gnl_DSMZ_unitig_0_quiver_consensus_1908697_1908185

63. enoyl-[acyl-carrier-protein] reductase (NADH) (n-C16:1) (rxn08394_c0), EC 1.3.1.9
   H+ + NADH + trans-3-cis-9-palmitoleoyl-[acyl-carrier protein] <-> NAD + Hexadecenoyl-ACP  (cytosol)
   Genes: gnl_DSMZ_unitig_0_quiver_consensus_2883828_2885018

64. enoyl-[acyl-carrier-protein] reductase (NADPH) (n-C16:1) (rxn08395_c0), EC 1.3.1.104, 1.3.1.10
   H+ + NADPH + trans-3-cis-9-palmitoleoyl-[acyl-carrier protein] <-> NADP + Hexadecenoyl-ACP  (cytosol)

65. 3-oxoacyl-[acyl-carrier-protein] reductase (n-C18:0) (rxn07992_c0), EC 1.1.1.100
   H+ + NADPH + 3-Oxooctadecanoyl-[acyl-carrier protein] <-> NADP + R-3-Hydroxyoctadecanoyl-acyl-carrierprotein-  (cytosol)
   Genes: gnl_DSMZ_unitig_0_quiver_consensus_1967312_1968049

66. 3-hydroxyacyl-[acyl-carrier-protein] dehydratase (n-C18:0) (rxn07979_c0), EC 4.2.1.59, 4.2.1.58, 4.2.1.60, 4.2.1.61
   R-3-Hydroxyoctadecanoyl-acyl-carrierprotein- -> H2O + trans-octadec-2-enoyl-[acyl-carrier protein]  (cytosol)
   Genes: gnl_DSMZ_unitig_0_quiver_consensus_1337740_1338132 or gnl_DSMZ_unitig_0_quiver_consensus_1908697_1908185
   KEGG R07764; MetaNetX MNXR94883

67. 3-oxoacyl-[acyl-carrier-protein] reductase (n-C18:1) (rxn07993_c0), EC 1.1.1.100
   H+ + NADPH + 3-oxo-cis-vacc-11-enoyl-[acyl-carrier protein] <-> NADP + (R)-3-hydroxy-cis-vacc-11-enoyl-[acyl-carrier protein]  (cytosol)
   Genes: gnl_DSMZ_unitig_0_quiver_consensus_1967312_1968049

68. 3-hydroxyacyl-[acyl-carrier-protein] dehydratase (n-C18:1) (rxn07980_c0), EC 4.2.1.59, 4.2.1.58, 4.2.1.60, 4.2.1.61
   (R)-3-hydroxy-cis-vacc-11-enoyl-[acyl-carrier protein] -> H2O + trans-3-cis-11-vacceoyl-[acyl-carrier protein]  (cytosol)
   Genes: gnl_DSMZ_unitig_0_quiver_consensus_1337740_1338132 or gnl_DSMZ_unitig_0_quiver_consensus_1908697_1908185

69. enoyl-[acyl-carrier-protein] reductase (NADH) (n-C18:1) (rxn08398_c0), EC 1.3.1.9
   H+ + NADH + trans-3-cis-11-vacceoyl-[acyl-carrier protein] <-> NAD + Octadecenoyl-ACP  (cytosol)
   Genes: gnl_DSMZ_unitig_0_quiver_consensus_2883828_2885018

70. enoyl-[acyl-carrier-protein] reductase (NADPH) (n-C18:1) (rxn08399_c0), EC 1.3.1.104, 1.3.1.10
   H+ + NADPH + trans-3-cis-11-vacceoyl-[acyl-carrier protein] <-> NADP + Octadecenoyl-ACP  (cytosol)

71. fatty-acyl-ACP hydrolase (rxn09456_c0), EC 3.1.2.14
   H2O + Octadecanoyl-ACP -> H+ + ACP + ocdca  (cytosol)

Genes: gnl_DSMZ_unitig_0_quiver_consensus_2555692_2554706, gnl_DSMZ_unitig_0_quiver_consensus_2559706_2558714, gnl_DSMZ_unitig_0_quiver_consensus_2598392_2596794, gnl_DSMZ_unitig_0_quiver_consensus_2883828_2885018, gnl_DSMZ_unitig_0_quiver_consensus_3470051_3471631, gnl_DSMZ_unitig_0_quiver_consensus_4185976_4184468, gnl_DSMZ_unitig_0_quiver_consensus_4565180_4563594, gnl_DSMZ_unitig_0_quiver_consensus_5260070_5258406, gnl_DSMZ_unitig_0_quiver_consensus_5873916_5872237, gnl_DSMZ_unitig_0_quiver_consensus_835956_836534, gnl_DSMZ_unitig_0_quiver_consensus_1337740_1338132, gnl_DSMZ_unitig_0_quiver_consensus_1908697_1908185, gnl_DSMZ_unitig_0_quiver_consensus_1967312_1968049, gnl_DSMZ_unitig_0_quiver_consensus_1908170_1906956, gnl_DSMZ_unitig_0_quiver_consensus_1968596_1969837, gnl_DSMZ_unitig_0_quiver_consensus_3985814_3987070, gnl_DSMZ_unitig_0_quiver_consensus_545906_544686, gnl_DSMZ_unitig_0_quiver_consensus_2094591_2092192, gnl_DSMZ_unitig_0_quiver_consensus_6662399_6660216, gnl_DSMZ_unitig_0_quiver_consensus_801568_799376